Path2Models BMID000000142816: Butanoate metabolism
Organism: Staphylococcus aureus (strain TCH60)
14 reactions and 21 genes.
The model assigns no subsystems; reactions are grouped by the KEGG pathway of their KEGG reaction, so a group may be only a fragment of its pathway. Arrows are two-way because the pipeline did not curate directions.

1. acetyl-CoA:acetoacetyl-CoA C-acetyltransferase (thioester-hydrolysing, carboxymethyl-forming), EC 2.3.3.10, 4.1.3.5
   H(+) + CoA + (3S)-3-hydroxy-3-methylglutaryl-CoA(5-) <=> acetoacetyl-CoA(4-) + H2O + acetyl-CoA(4-)  (intracellular)
   Genes: HMPREF0772_10645
   KEGG R01978

2. (S)-3-Hydroxybutanoyl-CoA:NAD+ oxidoreductase, EC 1.1.1.157, 1.1.1.211, 1.1.1.35
   H(+) + NADH(2-) + acetoacetyl-CoA(4-) <=> (S)-3-hydroxybutanoyl-CoA(4-) + NAD(+)  (intracellular)
   Genes: HMPREF0772_10273
   KEGG R01975

3. (S)-3-Hydroxybutanoyl-CoA:NADP+ oxidoreductase, EC 1.1.1.157, 1.1.1.35
   H(+) + acetoacetyl-CoA(4-) + NADPH <=> (S)-3-hydroxybutanoyl-CoA(4-) + NADP(+)  (intracellular)
   Genes: HMPREF0772_10273
   KEGG R01976

4. butanal:NAD+ oxidoreductase (CoA-acylating), EC 1.2.1.10, 1.2.1.57
   H(+) + NADH(2-) + butanoyl-CoA <=> butanal + CoA + NAD(+)  (intracellular)
   Genes: HMPREF0772_10350
   KEGG R01172

5. (R,R)-Butane-2,3-diol:NAD+ oxidoreductase, EC 1.1.1.4
   H(+) + NADH(2-) + (R)-acetoin <=> (R,R)-butane-2,3-diol + NAD(+)  (intracellular)
   Genes: HMPREF0772_10371
   KEGG R02946

6. (R)-Acetoin:NAD+ oxidoreductase, EC 1.1.1.303, 1.1.1.4, 1.1.1.5
   H(+) + NADH(2-) + butane-2,3-dione <=> (R)-acetoin + NAD(+)  (intracellular)
   Genes: HMPREF0772_10371
   KEGG R02855

7. 2-Acetolactate carboxy-lyase, EC 4.1.1.5
   H(+) + 2-acetyllactate <=> CO(2) + (R)-acetoin  (intracellular)
   Genes: HMPREF0772_10591 or HMPREF0772_10985
   KEGG R02947, R02948

8. pyruvate:pyruvate acetaldehydetransferase (decarboxylating), EC 2.2.1.6, 4.1.3.18
   H(+) + 2 pyruvate <=> CO(2) + 2-acetyllactate  (intracellular)
   Genes: HMPREF0772_10984 or HMPREF0772_11143 or HMPREF0772_11144
   KEGG R00006, R00226

9. pyruvate:ferredoxin 2-oxidoreductase (CoA-acetylating), EC 1.2.7.-, 1.2.7.1
   H(+) + CO(2) + reduced ferredoxin + acetyl-CoA(4-) <=> CoA + oxidized ferredoxin + pyruvate  (intracellular)
   Genes: HMPREF0772_10280 or HMPREF0772_11622 or HMPREF0772_12136 or HMPREF0772_12137 or HMPREF0772_12138 or HMPREF0772_12139
   KEGG R01196

10. Acetyl-CoA:formate C-acetyltransferase, EC 1.97.1.4, 2.3.1.54
   CoA + pyruvate <=> acetyl-CoA(4-) + formate  (intracellular)
   Genes: HMPREF0772_10280 or HMPREF0772_11622 or HMPREF0772_12136 or HMPREF0772_12137 or HMPREF0772_12138 or HMPREF0772_12139
   KEGG R00212

11. Acetyl-CoA:acetyl-CoA C-acetyltransferase, EC 2.3.1.16, 2.3.1.9
   CoA + acetoacetyl-CoA(4-) <=> 2 acetyl-CoA(4-)  (intracellular)
   Genes: HMPREF0772_10140 or HMPREF0772_12613
   KEGG R00238

12. 4-aminobutyrate transaminase (pyruvate dependent), EC 2.6.1.-, 2.6.1.96
   4-oxobutanoate + L-alanine zwitterion <=> 4-aminobutanoate + pyruvate  (intracellular)
   Genes: HMPREF0772_10588
   KEGG R10178

13. 4-aminobutanoate:2-oxoglutarate aminotransferase, EC 2.6.1.19
   4-oxobutanoate + L-glutamate <=> 4-aminobutanoate + 2-oxoglutarate  (intracellular)
   Genes: HMPREF0772_10588
   KEGG R01648

14. Succinate:ubiquinone oxidoreductase, EC 1.3.5.1
   succinate(2-) + Ubiquinone <=> Ubiquinol + fumarate(2-)  (intracellular)
   Genes: HMPREF0772_12084 or HMPREF0772_12085 or HMPREF0772_12086
   KEGG R02164

Genes: HMPREF0772_10273, HMPREF0772_10140, HMPREF0772_12613, HMPREF0772_10645, HMPREF0772_10588, HMPREF0772_10984, HMPREF0772_11143, HMPREF0772_11144, HMPREF0772_10280, HMPREF0772_11622, HMPREF0772_12136, HMPREF0772_12137, HMPREF0772_12138, HMPREF0772_12139, HMPREF0772_10350, HMPREF0772_10591, HMPREF0772_10985, HMPREF0772_10371, HMPREF0772_12084, HMPREF0772_12085, HMPREF0772_12086